One subsystem of SRR9220399.asm1 (Gibbons-Lab/2021_microbiome_course_data), a genome-scale metabolic model of an organism or community that the file does not name: 15 reactions and 27 genes.
The model file names no subsystems; reactions are grouped by the subsystem or pathway that their identifiers have in BiGG, VMH, KEGG or MetaCyc, so a group may be only a fragment of its pathway.

1. Glucose 6-phosphate dehydrogenase, EC 1.1.1.363, 1.1.1.49
   D-Glucose 6-phosphate + NADP+ <-> 6-phospho-D-glucono-1,5-lactone + H+ + NADPH  (cytosol)
   Genes: k141_275_56

2. 6-phosphogluconolactonase, EC 3.1.1.31
   6-phospho-D-glucono-1,5-lactone + H2O -> 6-Phospho-D-gluconate + H+  (cytosol)
   Genes: k141_21_8 or k141_275_56 or k141_31_3 or k141_51_87

3. 6-phosphogluconate dehydratase, EC 4.2.1.12
   6-Phospho-D-gluconate -> 2-Dehydro-3-deoxy-D-gluconate 6-phosphate + H2O  (cytosol)
   Genes: k141_103_8 or k141_126_16 or k141_275_55

4. 2-dehydro-3-deoxy-phosphogluconate aldolase, EC 4.1.2.14, 4.1.2.55
   2-Dehydro-3-deoxy-D-gluconate 6-phosphate -> Glyceraldehyde 3-phosphate + Pyruvate  (cytosol)
   Genes: k141_275_54 or k141_32_23

5. Transaldolase, EC 2.2.1.2
   Glyceraldehyde 3-phosphate + Sedoheptulose 7-phosphate <-> D-Erythrose 4-phosphate + D-Fructose 6-phosphate  (cytosol)
   Genes: k141_121_22 or k141_166_51 or k141_169_74

6. Sedoheptulose 1,7-bisphosphate D-glyceraldehyde-3-phosphate-lyase, EC 4.1.2.13
   Sedoheptulose 1,7-bisphosphate <-> Dihydroxyacetone phosphate + D-Erythrose 4-phosphate  (cytosol)
   Genes: k141_110_63 or k141_115_67 or k141_245_24 or k141_264_50

7. Transketolase, EC 2.2.1.1
   D-Erythrose 4-phosphate + D-Xylulose 5-phosphate <-> D-Fructose 6-phosphate + Glyceraldehyde 3-phosphate  (cytosol)
   Genes: k141_110_78 or k141_166_50

8. Transketolase, EC 2.2.1.1
   Alpha-D-Ribose 5-phosphate + D-Xylulose 5-phosphate <-> Glyceraldehyde 3-phosphate + Sedoheptulose 7-phosphate  (cytosol)
   Genes: k141_110_78 or k141_166_50

9. Phosphofructokinase (s7p), EC 2.7.1.11
   ATP + Sedoheptulose 7-phosphate -> ADP + H+ + Sedoheptulose 1,7-bisphosphate  (cytosol)
   Genes: k141_121_52

10. Sedoheptulose-bisphosphatase, EC 3.1.3.11, 3.1.3.37
   H2O + Sedoheptulose 1,7-bisphosphate -> Phosphate + Sedoheptulose 7-phosphate  (cytosol)
   Genes: k141_121_43

11. Phosphogluconate dehydrogenase, EC 1.1.1.351, 1.1.1.44
   6-Phospho-D-gluconate + NADP+ -> CO2 + NADPH + D-Ribulose 5-phosphate  (cytosol)
   Genes: k141_115_53 or k141_170_2

12. Ribulose 5-phosphate 3-epimerase, EC 5.1.3.1
   D-Ribulose 5-phosphate <-> D-Xylulose 5-phosphate  (cytosol)
   Genes: k141_203_36 or k141_34_42

13. Ribose-5-phosphate isomerase, EC 5.3.1.6
   Alpha-D-Ribose 5-phosphate <-> D-Ribulose 5-phosphate  (cytosol)
   Genes: k141_110_50 or k141_203_31

14. Glucose 6 phosphate isomerase, EC 5.1.3.15, 5.3.1.9
   D-Glucose 6-phosphate <-> Beta D glucose 6 phosphate  (cytosol)
   Genes: k141_203_102

15. Beta-D-Glucose-6-phosphate NADP+ 1-oxoreductase, EC 1.1.1.363, 1.1.1.49
   Beta D glucose 6 phosphate + NADP+ -> 6-phospho-D-glucono-1,5-lactone + H+ + NADPH  (cytosol)
   Genes: k141_275_56

Subsystem: Pentose phosphate pathway